One subsystem of Path2Models BMID000000142760, a genome-scale metabolic model of Mycobacterium massiliense str. GO 06: 8 reactions and 6 genes.
The model assigns no subsystems; reactions are grouped by the KEGG pathway of their KEGG reaction, so a group may be only a fragment of its pathway. Arrows are two-way because the pipeline did not curate directions.

1. Pyridoxamine:oxygen oxidoreductase (deaminating), EC 1.4.3.5
   H2O + dioxygen + pyridoxaminium(1+) <=> NH4(+) + hydrogen peroxide + pyridoxal  (intracellular)
   Genes: MYCMA_0486 or MYCMA_2112

2. Pyridoxamine-5'-phosphate:oxygen oxidoreductase (deaminating), EC 1.4.3.5
   H2O + pyridoxamine 5'-phosphate(1-) + dioxygen <=> NH4(+) + pyridoxal 5'-phosphate + hydrogen peroxide  (intracellular)
   Genes: MYCMA_0486 or MYCMA_2112

3. Pyridoxal 5-phosphate synthase, EC 4.3.3.6
   H(+) + pyridoxal 5'-phosphate + 3 H2O + L-glutamate + phosphate <=> D-ribulose 5-phosphate(2-) + L-glutamine zwitterion + D-glyceraldehyde 3-phosphate  (intracellular)
   Genes: MYCMA_1599 or MYCMA_1601

4. Pyridoxine 5-phosphate:oxygen oxidoreductase, EC 1.4.3.5
   dioxygen + pyridoxine 5'-phosphate(2-) <=> pyridoxal 5'-phosphate + hydrogen peroxide  (intracellular)
   Genes: MYCMA_0486 or MYCMA_2112

5. Pyridoxine:oxygen oxidoreductase (deaminating), EC 1.1.3.12, 1.4.3.5
   dioxygen + pyridoxine <=> hydrogen peroxide + pyridoxal  (intracellular)
   Genes: MYCMA_0486 or MYCMA_2112

6. Pyridoxine:NADP+ 4-oxidoreductase, EC 1.1.1.65
   H(+) + pyridoxal + NADPH <=> pyridoxine + NADP(+)  (intracellular)
   Genes: MYCMA_0486 or MYCMA_2112

7. O-Phospho-4-hydroxy-L-threonine phospho-lyase (adding water), EC 4.2.3.1
   H2O + 4-(phosphonooxy)-L-threonine <=> 4-hydroxy-L-threonine + phosphate  (intracellular)
   Genes: MYCMA_0766

8. O-Phospho-4-hydroxy-L-threonine:2-oxoglutarate aminotransferase, EC 2.6.1.52
   2-oxoglutarate + 4-(phosphonooxy)-L-threonine <=> (R)-3-hydroxy-2-oxo-4-(phosphonatoooxy)butanoate + L-glutamate  (intracellular)
   Genes: MYCMA_0481

Subsystem: Vitamin B6 metabolism